Purine catabolism in Campylobacter coli 2685
Subsystem of AGORA2 Campylobacter coli 2685, a genome-scale metabolic model of Campylobacter coli 2685, version 2.01. It holds 10 reactions and 6 genes.

1. 5aizc decarboxylase (5AIZCDC), EC 4.1.1.21
   5-amino-1-(5-phospho-D-ribosyl)imidazole-4-carboxylate + H+ => 5-amino-1-(5-phospho-D-ribosyl)imidazole + CO2  (cytosol)
   Genes: (unknown gene and CCO112_RS08735) or CCO112_RS08735

2. 5-Hydroxyisourate amidohydrolase (5HISAH)
   5-Hydroxyisourate + H2O <=> 5-Hydroxy-2-oxo-4-ureido-2,5-dihydro-1H-imidazole-5-carboxylate + H+  (cytosol)
   Genes: CCO112_RS00715 or pyrC [WP_002778020.1] or WP_002777347.1

3. Purine nucleoside:orthophosphate ribosyltransferase (PNSDOPRT)
   Nebularine + phosphate <=> Purine + alpha-D-Ribose 1-phosphate  (cytosol)
   Genes: FOC43_RS07225 [WP_002779357.1]

4. Purine-Nucleoside Phosphorylase (Guanosine) (PUNP3), EC 2.4.2.1, 2.4.2.15
   Guanosine + phosphate <=> Guanine + alpha-D-Ribose 1-phosphate  (cytosol)
   Genes: FOC43_RS07225 [WP_002779357.1]

5. Purine-Nucleoside Phosphorylase (Deoxyguanosine) (PUNP4), EC 2.4.2.1, 2.4.2.4
   Deoxyguanosine + phosphate <=> 2-Deoxy-D-ribose 1-phosphate + Guanine  (cytosol)
   Genes: FOC43_RS07225 [WP_002779357.1]

6. Purine-Nucleoside Phosphorylase (Deoxyadenosine) (PUNP2), EC 2.4.2.1
   2-deoxyadenosine + phosphate <=> 2-Deoxy-D-ribose 1-phosphate + Adenine  (cytosol)
   Genes: FOC43_RS07225 [WP_002779357.1]

7. Purine-Nucleoside Phosphorylase (Deoxyinosine) (PUNP6), EC 2.4.2.1, 2.4.2.4
   Deoxyinosine + phosphate <=> 2-Deoxy-D-ribose 1-phosphate + Hypoxanthine  (cytosol)
   Genes: FOC43_RS07225 [WP_002779357.1]

8. Purine-Nucleoside Phosphorylase (Inosine) (PUNP5), EC 2.4.2.1, 2.4.2.15
   Inosine + phosphate <=> Hypoxanthine + alpha-D-Ribose 1-phosphate  (cytosol)
   Genes: FOC43_RS07225 [WP_002779357.1]

9. 5-Ureido-4-imidazole carboxylate hydrolase (UICH)
   5-Ureido-4-imidazole carboxylate + H2O + 2 H+ <=> 4-Amino-5-imidazolecarboxylic acid + CO2 + Ammonium  (cytosol)
   Genes: CCO112_RS05750

10. Ureidoglycine aminohydrolase (URDGLYAH), EC 3.5.3.26
   H2O + Ureidoglycine <=> Ammonium + (-)-Ureidoglycolate  (cytosol)
   Genes: CCO112_RS05750

Genes: CCO112_RS08735, CCO112_RS00715, pyrC, WP_002777347.1, FOC43_RS07225, CCO112_RS05750